One subsystem of AGORA2 Lysinibacillus sphaericus OT4b 31, a genome-scale metabolic model of Lysinibacillus sphaericus OT4b 31, version 2.01: 12 reactions and 13 genes.
Reactions are grouped by the subsystem they have in other AGORA2 strains.

reaction | equation | compartment | EC | gene rule | PMID
acyl-carrier protein synthase | apoprotein + CoA => acyl carrier protein + H+ + adenosine 3,5-bismonophosphate(4-) | cytoplasm | 2.7.8.7 | H131_RS16770 | -
ATP:Pantothenate 4-Phosphotransferase | ATP + pantetheine <=> ADP + H+ + Pantetheine 4-phosphate | cytoplasm | 2.7.1.33 | 1285586.5.2080_8.peg or 1285586.5.70_9.peg | -
Phosphopantetheine Adenylyltransferase (Ec 2.7.7.3) | ATP + H+ + Pantetheine 4-phosphate => Dephospho-CoA + Diphosphate | cytoplasm | - | 1285586.5.1374_15.peg | -
Dephospho Coenzyme A Kinase | ATP + Dephospho-CoA => ADP + CoA + H+ | cytoplasm | 2.7.1.24 | 1285586.5.3369_12.peg | -
2 dehydropantoate formaldehyde lyase 3 methyl 2 oxobutanoate forming | 2-Dehydropantoate <=> 3-methyl-2-oxobutanoate + formaldehyde | cytoplasm | - | H131_RS00845 | -
3-methyl-2-oxobutanoate hydroxymethyltransferase | 3-methyl-2-oxobutanoate + H2O + 5,10-Methylenetetrahydrofolate => 2-Dehydropantoate + 5,6,7,8-Tetrahydrofolate | cytoplasm | 2.1.2.11 | 1285586.5.1908.peg | -
2-dehydropantoate 2-reductase | 2-Dehydropantoate + H+ + NADPH => NADP+ + (R)-Pantoate | cytoplasm | 1.1.1.169 | 1285586.5.1383.peg | -
pantothenate synthase | beta-alanine + ATP + (R)-Pantoate => AMP + H+ + (R)-Pantothenate + Diphosphate | cytoplasm | 6.3.2.1 | 1285586.5.1909.peg | -
Pantothenate Kinase | ATP + (R)-Pantothenate => D-4-Phosphopantothenate + ADP + H+ | cytoplasm | 2.7.1.33 | 1285586.5.2080_8.peg or 1285586.5.70_9.peg | -
Phosphopantothenate-Cysteine Ligase | D-4-Phosphopantothenate + ATP + L-cysteine => N-((R)-4-Phosphopantothenoyl)-L-cysteine + AMP + H+ + Diphosphate | cytoplasm | 6.3.2.-, 6.3.2.5 | H131_RS06955 or H131_RS10095 | -
Phosphopantothenoylcysteine Decarboxylase | N-((R)-4-Phosphopantothenoyl)-L-cysteine + H+ => CO2 + Pantetheine 4-phosphate | cytoplasm | 4.1.1.36 | 1285586.5.1444.peg | -
(R)-4-Phosphopantothenate:L-Cysteine Ligase Ec:6.3.2.5 | D-4-Phosphopantothenate + CTP + L-cysteine => N-((R)-4-Phosphopantothenoyl)-L-cysteine + CMP + H+ + Diphosphate | cytoplasm | 6.3.2.5 | 1285586.5.1444.peg or 1285586.5.2102.peg | -

Subsystem: CoA synthesis